# Cardiolipin Biosynthesis CL(a-13:0/i-14:0/a-13:0/a-15:0) (SMP0045918, PW046824)

Organism: Homo sapiens
Category: Disease

## Summary
Cardiolipin (CL) is an important component of the inner mitochondrial membrane where it constitutes about 20% of the total lipid composition. It is essential for the optimal function of numerous enzymes that are involved in mitochondrial energy metabolism. (Wikipedia) Cardiolipin biosynthesis occurs mainly in the mitochondria, but there also exists an alternative synthesis route for CDP-diacylglycerol that takes place in the endoplasmic reticulum. This second route may supplement this pathway. All membrane-localized enzymes are coloured dark green in the image. First, dihydroxyacetone phosphate (or glycerone phosphate) from glycolysis is used by the cytosolic enzyme glycerol-3-phosphate dehydrogenase [NAD(+)] to synthesize sn-glycerol 3-phosphate. Second, the mitochondrial outer membrane enzyme glycerol-3-phosphate acyltransferase esterifies an acyl-group to the sn-1 position of sn-glycerol 3-phosphate to form 1-acyl-sn-glycerol 3-phosphate (lysophosphatidic acid or LPA). Third, the enzyme 1-acyl-sn-glycerol-3-phosphate acyltransferase converts LPA into phosphatidic acid (PA or 1,2-diacyl-sn-glycerol 3-phosphate) by esterifying an acyl-group to the sn-2 position of the glycerol backbone. PA is then transferred to the inner mitochondrial membrane to continue cardiolipin synthesis. Fourth, magnesium-dependent phosphatidate cytidylyltransferase catalyzes the conversion of PA into CDP-diacylglycerol. Fifth, CDP-diacylglycerol--glycerol-3-phosphate 3-phosphatidyltransferase synthesizes phosphatidylglycerophosphate (PGP). Sixth, phosphatidylglycerophosphatase and protein-tyrosine phosphatase dephosphorylates PGP to form phosphatidylglycerol (PG). Last, cardiolipin synthase catalyzes the synthesis of cardiolipin by transferring a phosphatidyl group from a second CDP-diacylglycerol to PG. It requires a divalent metal cation cofactor. Newly synthesized cardiolipins undergo remodeling, a process carried out by the enzyme tafazzin. A mutated tafazzin gene disrupts this post-synthetic remodeling and causes Barth syndrome (BTHS), an X-linked human disease (PMID: 16973164). BTHS patients seem to lack acyl specificity and consequently, many potential cardiolipin species can exist (PMID: 16226238).

## Steps
1. NADH + Dihydroxyacetone phosphate + Hydrogen Ion => NAD + Glycerol 3-phosphate; catalysed by Glycerol-3-phosphate dehydrogenase [NAD(+)], cytoplasmic (GPD1)
2. Anteisotridecanoyl-CoA + Glycerol 3-phosphate => Coenzyme A + LPA(a-13:0/0:0); catalysed by Glycerol-3-phosphate acyltransferase 1, mitochondrial (GPAM)
3. LPA(a-13:0/0:0) + Isotetradecanoyl-CoA => Coenzyme A + PA(a-13:0/i-14:0); catalysed by 1-acyl-sn-glycerol-3-phosphate acyltransferase epsilon (AGPAT5)
4. Cytidine triphosphate + PA(a-13:0/i-14:0) => CDP-DG(a-13:0/i-14:0) + Pyrophosphate; catalysed by Phosphatidate cytidylyltransferase 2 (CDS2); EC 2.7.7.41
5. CDP-DG(a-13:0/i-14:0) + Glycerol 3-phosphate => Cytidine monophosphate + PGP(a-13:0/i-14:0); catalysed by CDP-diacylglycerol--glycerol-3-phosphate 3-phosphatidyltransferase, mitochondrial (PGS1); EC 2.7.8.5
6. Water + PGP(a-13:0/i-14:0) => PG(a-13:0/i-14:0) + Phosphate; catalysed by Phosphatidylglycerophosphatase and protein-tyrosine phosphatase 1 (PTPMT1)
7. CDP-DG(a-13:0/a-15:0) + PG(a-13:0/i-14:0) => Cytidine monophosphate + CL(a-13:0/i-14:0/a-13:0/a-15:0); catalysed by Cardiolipin synthase (CRLS1)

## Linked pathways
Glycolysis via Dihydroxyacetone phosphate

## Proteins
Phosphatidate cytidylyltransferase 2 (CDS2, O95674); Cardiolipin synthase (CRLS1, Q9UJA2); CDP-diacylglycerol--glycerol-3-phosphate 3-phosphatidyltransferase, mitochondrial (PGS1, Q32NB8); Glycerol-3-phosphate acyltransferase 1, mitochondrial (GPAM, Q9HCL2); Glycerol-3-phosphate dehydrogenase [NAD(+)], cytoplasmic (GPD1, P21695); Phosphatidylglycerophosphatase and protein-tyrosine phosphatase 1 (PTPMT1, Q8WUK0); 1-acyl-sn-glycerol-3-phosphate acyltransferase epsilon (AGPAT5, Q9NUQ2)

## Metabolites
Anteisotridecanoyl-CoA; CDP-DG(a-13:0/a-15:0); CDP-DG(a-13:0/i-14:0); CL(a-13:0/i-14:0/a-13:0/a-15:0); Coenzyme A; Cytidine monophosphate; Cytidine triphosphate; Dihydroxyacetone phosphate; Glycerol 3-phosphate; Hydrogen Ion; Isotetradecanoyl-CoA; LPA(a-13:0/0:0); NAD; NADH; PA(a-13:0/i-14:0); PG(a-13:0/i-14:0); PGP(a-13:0/i-14:0); Phosphate; Pyrophosphate; Water

## References
PMID 16678169, PMID 21173190, PMID 22409430, PMID 18238778, PMID 16460752, PMID 24549054, PMID 7772607, PMID 14702039, PMID 17974005